A KEGG organism pathway
Organism: Burkholderia plantarii PG1 (Prokaryotes > Bacteria > Betaproteobacteria > Burkholderia)
Projected from a reference pathway through KEGG orthologs, so not all of it need apply to this organism.

## Interactions and regulation (reference wiring, genes placed by orthology)
- iscS/BGL_2c20770 [iscS] activates BGL_2c21490 [TST].
- iscS/BGL_2c20770 [iscS] activates BGL_1c15320 [tusA].
- BGL_1c22760 [moaD] binds BGL_1c33570 [moeB].
- BGL_1c22760 [moaD] activates BGL_1c22750 [MOCS2B].
- iscS/BGL_2c20770 [iscS] activates BGL_1c33570 [moeB].

## Genes
- iscS (BGL_1c26260): cysteine desulfurase IscS [K04487; EC 2.8.1.7]
- BGL_2c20770: cysteine desulfurase PLP-dependent [K04487; EC 2.8.1.7]
- BGL_2c21490: putative thiosulfate sulfurtransferase [K01011; EC 2.8.1.1, 2.8.1.2]
- BGL_1c15320: SirA-like protein [K04085; EC 2.8.1.-]
- trmU (BGL_1c05720): tRNA(5-methylaminomethyl-2-thiouridylate)-methyltransferase TrmU [K00566; EC 2.8.1.13]
- BGL_1c22750: moaE, molybdopterin biosynthesis MoaE [K03635; EC 2.8.1.12]
- moaA (BGL_1c09770): molybdenum cofactor biosynthesis protein MoaA [K03639; EC 4.1.99.22]
- BGL_1c22760: molybdopterin converting factor, subunit 1 [K03636]
- BGL_1c33570: HesA/MoeB/ThiF family protein [K21029; EC 2.7.7.80]
- moaC (BGL_1c31310): molybdenum cofactor biosynthesis protein MoaC [K03637; EC 4.6.1.17]
- mogA (BGL_1c09480): molybdenum cofactor biosynthesis protein MogA [K03831; EC 2.7.7.75]
- thiS (BGL_1c03110): thiamine biosynthesis protein ThiS [K03154]

Name of this pathway: Sulfur relay system - Burkholderia plantarii PG1
KEGG pathway bgp04122
Class: Genetic Information Processing > Folding, sorting and degradation

Ubiquitin and ubiquitin-like proteins (Ubls) are signalling messengers that control many cellular functions, such as cell proliferation, apoptosis, and DNA repair. It is suggested that Ub-protein modification evolved from prokaryotic sulfurtransfer systems. Molybdenum cofactor (Moco) and thiamin are sulfur-containing cofactors whose biosynthesis includes a key sulfur transfer step that uses unique sulfur carrier proteins, MoaD and ThiS. Ubiquitin, MoaD, and ThiS are all structurally related proteins whose C-termini are activated through adenylation by homologous E1-like enzymes. s2T biosynthesis may share similar chemistry with Moco and thiamin synthesis. In Saccharomyces cerevisiae, Urm1 and Uba4 function as part of a ubl protein conjugation system, though they have sequence homology to bacterial sulfur-transfer enzymes and the ability to function in sulfur transfer.
